Arginine and proline metabolism in Arabidopsis thaliana
Subsystem of Model Exported from COBRA Toolbox (emilpaulitz/PCM), a genome-scale metabolic model of Arabidopsis thaliana. It holds 21 reactions and 25 genes.

- NAD+ + L-Proline <=> NADH + 2 H+, proton + (S)-1-pyrroline-5-carboxylate in the chloroplast. L-proline:NAD+ 5-oxidoreductase (EC 1.5.1.2), no gene assigned. Rhea 14105, 14106; KEGG R01248; MetaNetX MNXR102303.
- N-(L-Arginino)succinate <=> L-Arginine + 2 H+, proton + Fumarate in the chloroplast. 2-(Nomega-L-arginino)succinate arginine-lyase (fumarate-forming) (EC 4.3.2.1), encoded by EPI10_001617. Rhea 24020, 24021; KEGG R01086; MetaNetX MNXR138059.
- H2O, water + L-Arginine <=> L-Ornithine + Urea in the chloroplast. L-arginine amidinohydrolase (EC 3.5.3.1), encoded by ARGAH2. Rhea 20569, 20570; KEGG R00551; MetaNetX MNXR95945. Imported from aragem model, gpr from Uniprot
- L-Ornithine + Carbamoyl phosphate <=> Orthophosphate + L-Citrulline in the chloroplast. Carbamoyl-phosphate:L-ornithine carbamoyltransferase (EC 2.1.3.3), no gene assigned. Rhea 19513, 19514; KEGG R01398; MetaNetX MNXR102137.
- Adenosine 5-triphosphate + Aspartate + L-Citrulline => Diphosphate, Pyrophosphate + Adenosine 5-monophosphate + N-(L-Arginino)succinate in the chloroplast. L-Citrulline:L-aspartate ligase (AMP-forming) (EC 6.3.4.5), no gene assigned. Rhea 10932, 10933; KEGG R01954; MetaNetX MNXR138060.
- alpha-Ketoglutarate, 2-Oxoglutarate + L-Ornithine + H+, proton <=> Glutamate + L-glutamic in the chloroplast. L-ornithine:2-oxo-acid aminotransferase (EC 2.6.1.13), encoded by GRMZM2G119583_T02.CDS or GRMZM2G119583_T01.CDS or GRMZM2G005973_T01.CDS. Rhea 25160, 25161; KEGG R00667; MetaNetX MNXR102220. Evidence and GPR from Uniprot or BRENDA
- alpha-Ketoglutarate, 2-Oxoglutarate + L-Alanine <=> Pyruvate + Glutamate in the chloroplast. L-alanine:2-oxoglutarate aminotransferase (EC 2.6.1.2), encoded by lcl_SMMG02000002.1_prot_KAA3485704.1_1286 or lcl_SMMG02000003.1_prot_KAA3479162.1_526. Rhea 19453, 19454; KEGG R00258; MetaNetX MNXR95698.
- alpha-Ketoglutarate, 2-Oxoglutarate + Aspartate <=> Glutamate + Oxaloacetate in the chloroplast. L-Aspartate:2-oxoglutarate aminotransferase (EC 2.6.1.1), encoded by EPI10_009991 or lcl_SMMG02000004.1_prot_KAA3477713.1_906. Rhea 21824, 21825; KEGG R00355; MetaNetX MNXR192556.
- alpha-Ketoglutarate, 2-Oxoglutarate + H+, proton + N-Acetylornithine <=> Glutamate + N-Acetyl-L-glutamate 5-semialdehyde in the chloroplast. N2-Acetyl-L-ornithine:2-oxoglutarate aminotransferase (EC 2.6.1.11), encoded by EPI10_019172. Rhea 18049, 18050; KEGG R02283; MetaNetX MNXR95388.
- H2O, water + NADP+ + Glutamate <=> NADPH + Ammonia + alpha-Ketoglutarate, 2-Oxoglutarate + H+, proton in the chloroplast. L-glutamate:NADP+ oxidoreductase (deaminating) (EC 1.4.1.13, 1.4.1.3, 1.4.1.4), encoded by P28998. Rhea 11612, 11613; KEGG R00248; MetaNetX MNXR100086. Imported from aragem model, gpr from Uniprot
- H2O, water + NAD+ + Glutamate <=> NADH + Ammonia + alpha-Ketoglutarate, 2-Oxoglutarate + H+, proton in the chloroplast. L-glutamate:NAD+ oxidoreductase (deaminating) (EC 1.4.1.14, 1.4.1.2, 1.4.1.3), encoded by GLT1. Rhea 15133, 15134; KEGG R00243; MetaNetX MNXR144972. Imported from aragem model, gpr from Uniprot
- Adenosine 5-triphosphate + H+, proton + N-Acetyl-L-glutamate <=> Adenosine 5-diphosphate + N-Acetyl-L-glutamate 5-phosphate in the chloroplast. ATP:N-acetyl-L-glutamate 5-phosphotransferase (EC 2.7.2.8), no gene assigned. Rhea 14629, 14630; KEGG R02649; MetaNetX MNXR95256.
- NADP+ + Orthophosphate + H+, proton + N-Acetyl-L-glutamate 5-semialdehyde <=> NADPH + N-Acetyl-L-glutamate 5-phosphate in the chloroplast. N-acetyl-L-glutamate-5-semialdehyde:NADP+ 5-oxidoreductase (phosphrylating) (EC 1.2.1.38), encoded by EPI10_009950. Rhea 21588, 21589; KEGG R03443; MetaNetX MNXR95530.
- L-glutamic <=> H2O, water + H+, proton + (S)-1-pyrroline-5-carboxylate in the chloroplast. (spontaneous), no gene assigned. Rhea 28234, 28235; KEGG R03314; MetaNetX MNXR153703.
- H2O, water + Glutamine => Ammonia + Glutamate in the chloroplast. L-glutamine amidohydrolase (EC 1.4.7.1, 2.6.1.85, 6.3.4.2, 6.3.5.5), encoded by lcl_SMMG02000007.1_prot_KAA3465242.1_2954 or lcl_SMMG02000009.1_prot_KAA3459926.1_285. Rhea 15889, 15890; KEGG R00256; MetaNetX MNXR100030.
- [FA0705] CoA 2:0 [Acetyl coenzyme A] + Glutamate + H+, proton <=> CoA + N-Acetyl-L-glutamate in the chloroplast. acetyl-CoA:L-glutamate N-acetyltransferase (EC 2.3.1.1), encoded by AT2G37500 or NAGS2 or NAGS1. Rhea 24292, 24293; KEGG R00259; MetaNetX MNXR190531.
- H2O, water + 2 Adenosine 5-triphosphate + Glutamine + Bicarbonate => 2 Adenosine 5-diphosphate + Orthophosphate + Glutamate + 2 H+, proton + Carbamoyl phosphate in the chloroplast. CBP synthase (EC 6.3.5.5), encoded by lcl_SMMG02000007.1_prot_KAA3467696.1_442 and lcl_SMMG02000005.1_prot_KAA3473470.1_2760. Rhea 18633, 18634; KEGG R00575; MetaNetX MNXR96485.
- H2O, water + 2 Adenosine 5-triphosphate + CO2, carbon dioxide + Ammonia => 2 Adenosine 5-diphosphate + Orthophosphate + 3 H+, proton + Carbamoyl phosphate in the chloroplast. carbon-dioxide:ammonia ligase (ADP-forming,carbamate-phosphorylating) (EC 6.3.4.16), encoded by CARB. KEGG R00149; MetaNetX MNXR96884. Imported from aragem model, gpr from Uniprot
- H2O, water + Agmatine => Urea + Putrescine in the chloroplast. agmatine amidinohydrolase (EC 3.5.3.11), encoded by ARGAH2. Rhea 13929, 13930; KEGG R01157; MetaNetX MNXR95554. Imported from aragem model, gpr from Uniprot
- H2O, water + N-Acetylornithine => Acetate + L-Ornithine + H+, proton in the chloroplast. N2-acetyl-L-ornithine amidohydrolase (EC 3.5.1.14, 3.5.1.16), encoded by Potri.001G143200 or Potri.003G091100. Rhea 15941, 15942; KEGG R00669; MetaNetX MNXR95377. Evidence and GPR from Uniprot or BRENDA
- L-Arginine => CO2, carbon dioxide + Agmatine in the chloroplast. L-arginine carboxy-lyase (agmatine-forming) (EC 4.1.1.19), encoded by ADC2 or ADC1. Rhea 17641, 17642; KEGG R00566; MetaNetX MNXR95940. Imported from aragem model, gpr from Uniprot

Genes: lcl_SMMG02000007.1_prot_KAA3465242.1_2954, lcl_SMMG02000009.1_prot_KAA3459926.1_285, lcl_SMMG02000002.1_prot_KAA3485704.1_1286, lcl_SMMG02000003.1_prot_KAA3479162.1_526, EPI10_009991, lcl_SMMG02000004.1_prot_KAA3477713.1_906, EPI10_001617, EPI10_019172, EPI10_009950, lcl_SMMG02000007.1_prot_KAA3467696.1_442, lcl_SMMG02000005.1_prot_KAA3473470.1_2760, CARB, P28998, AT2G37500, NAGS2, NAGS1, ARGAH2, ADC2, ADC1, GLT1, GRMZM2G119583_T02.CDS, GRMZM2G119583_T01.CDS, GRMZM2G005973_T01.CDS, Potri.001G143200, Potri.003G091100